A KEGG organism pathway
Organism: Brucella abortus BDW (Prokaryotes > Bacteria > Alphaproteobacteria > Brucella)
Genes are placed on KEGG's reference pathway by orthology. The organism may not use every step.

Interactions and regulation (reference wiring, genes placed by orthology):
  DK48_1243 [aspartyl protease family protein] activates DK48_2290 [podJ].
  DK48_2290 [podJ] binds DK48_1474 [pleC].
  DK48_1474 [pleC] activates pleD by phosphorylation.
  DK48_1474 [pleC] inhibits divK by dephosphorylation.
  DK48_1474 [pleC] binds DK48_1513 [divJ].
  divK inhibits DK48_1075 [cckA].
  DK48_1075 [cckA] activates DK48_555 [chpT] by phosphorylation.
  DK48_555 [chpT] activates ctrA by phosphorylation.
  DK48_555 [chpT] inhibits DK48_2646 [cpdR] by phosphorylation.
  ctrA induces expression of divK, DK48_709 [ftsQ], ftsZ, ftsA, ftsW, murG, DK48_1604 [ccrM], pleD and DK48_450 [rcdA].
  ctrA represses expression of DK48_2290 [podJ].
  DK48_1513 [divJ] activates divK and pleD by phosphorylation.
  dnaA induces expression of DK48_1777 [gcrA], DK48_2290 [podJ] and dnaB.
  DK48_1777 [gcrA] induces expression of ctrA, DK48_2290 [podJ] and DK48_1474 [pleC].
  DK48_1777 [gcrA] represses expression of dnaB.
  lon inhibits DK48_1604 [ccrM].
  The complex of DK48_1002 [clpP] + clpX inhibits ctrA.
  The complex of DK48_1002 [clpP] + clpX inhibits DK48_2646 [cpdR].

Genes:
  lon (DK48_1004): ATP-dependent protease La [K01338; EC 3.4.21.53]
  DK48_1002: clp protease family protein [K01358; EC 3.4.21.92]
  dnaA (DK48_2): chromosomal replication initiator protein DnaA [K02313]
  dnaB (DK48_1642): replicative DNA helicase [K02314; EC 5.6.2.3]
  pleD (DK48_3199): response regulator [K02488; EC 2.7.7.65]
  murG (DK48_705): undecaprenyldiphospho-muramoylpentapeptide beta-N-acetylglucosaminyltransferase [K02563; EC 2.4.1.227]
  ftsZ (DK48_711): cell division protein FtsZ [K03531]
  clpX (DK48_1003): ATP-dependent Clp protease, ATP-binding subunit ClpX [K03544]
  ftsW (DK48_704): cell division protein FtsW [K03588; EC 2.4.99.28]
  DK48_709: cell division FtsQ family protein [K03589]
  ftsA (DK48_710): cell division protein FtsA [K03590]
  DK48_1243: aspartyl protease family protein [K06985]
  DK48_1474: sensory box protein [K07716; EC 2.7.13.3]
  DK48_1513: his Kinase A domain protein [K11357; EC 2.7.13.3]
  divK (DK48_3200): response regulator [K11443]
  rseP (DK48_960): RIP metalloprotease RseP [K11749; EC 3.4.24.-]
  DK48_1604: DNA methylase family protein [K13581; EC 2.1.1.72]
  DK48_2290: localization factor PodJL [K13582]
  DK48_1777: GcrA cell cycle regulator [K13583]
  ctrA (DK48_554): response regulator [K13584]
  DK48_1075: sensory box protein [K13587; EC 2.7.13.3]
  DK48_555: hypothetical protein [K13588]
  DK48_2646: response regulator [K13589]
  DK48_450: regulator of CtrA degradation [K13592]

The pathway described above: Cell cycle - Caulobacter - Brucella abortus BDW
KEGG pathway babb04112
Class: Cellular Processes > Cell growth and death
